AGORA2 Escherichia coli 99 0839: N-glycan degradation
Organism: Escherichia coli 99 0839
8 reactions and 9 genes.

reaction | equation | compartment | EC | gene rule | PMID
ANANBGANANT: CMP-N-acetylneuraminate:alpha-N-acetylneuraminyl-2,3-beta-D-galactoside alpha-2,8-N-acetylneuraminyltransferase | CMP-N-acetyl-beta-neuraminate(2-) + alpha-N-acetylneuraminosyl-(2->3)-beta-D-galactosyl-(1->4)-beta-D-glucosylceramide(1-) ⇌ CMP + GD3 + proton | cytosol | - | BC42_RS20730 or WP_000347215.1 | -
ANANGAANT: CMP-N-acetylneuraminate:alpha-N-acetylneuraminyl-2,3-beta-D-galactoside alpha-2,8-N-acetylneuraminyltransferase | alpha-N-Acetylneuraminyl-2,3-beta-D-galactosyl-R + CMP-N-acetyl-beta-neuraminate(2-) ⇌ alpha-N-Acetylneuraminyl-2,8-alpha-N-acetylneuraminyl-2,3-beta-D- galactosyl-R + CMP + proton | cytosol | - | BC42_RS20730 or WP_000347215.1 | -
ANH: Acylneuraminyl hydrolase | N-acetylneuraminate + GT1b ⇌ GQ1 + Water | cytosol | - | WP_000871478.1 | -
ANMNLH: Acylneuraminyl hydrolase | N-acetylneuraminate + D-galactosyl-N-acylsphingosine + proton ⇌ N-Acetylneuraminyl-Galactosylceramide + Water | cytosol | - | WP_000871478.1 | -
BGALPPH: beta-L-galactose-1-phosphate phosphohydrolase | D-galactopyranose 1-phosphate + Water ⇌ L-Galactose + hydrogenphosphate | cytosol | - | WP_001302045.1 | -
DCLMPDOH: Dolichyl-beta-D-mannosyl-phosphate dolichylphosphohydrolase | Dolichyl phosphate D-mannose, human liver homolog + 10 Water ⇌ dolichyl phosphate(2-) + 10 proton + 10 D-Mannose | cytosol | - | WP_001302384.1 | -
GAGDGGCGH: D-Galactosyl-N-acetyl-D-galactosaminyl-(N-acetylneuraminyl)-D- galactosyl-D-glucosylceramide galactohydrolase | ganglioside GM1 + Water ⇌ N-Acetyl-D-galactosaminyl-1,4-beta-N-acetylneuraminyl-2,3-alpha-D- galactosyl-1,4-beta-D-glucosylceramide + D-Galactose | cytosol | - | BC42_RS21110 or WP_000177947.1 | -
GALGGT: UDP-alpha-D-galactose:D-galactosyl-(1->4)-beta-D-glucosyl-R 3-beta-galactosyltransferase | D-Galactosyl-1,4-beta-D-glucosyl-R + UDP-D-galactose(2-) ⇌ D-Galactosyl-1,3-beta-D-galactosyl-1,4-beta-D-glucosyl-R + proton + UDP | cytosol | - | BC42_RS22115 or WP_000139661.1 | -